iCN718 strain model 1455315.5: Aminophosphonate metabolism
Organism: Acinetobacter baumannii strain 1455315.5
3 reactions and 4 genes.

- 2-Aminoethylphosphonate + Pyruvate <=> Phosphonoacetaldehyde + L-Alanine in the cytosol. 2 aminoethylphosphonate pyruvate transaminase (EC 2.6.1.37), encoded by ABAYE2318.
- Phosphonoacetaldehyde + H2O <=> Acetaldehyde + Phosphate in the cytosol. Phosphonoacetaldehyde hydrolase (EC 3.11.1.1), encoded by ABAYE2317.
- 2-Aminoethylphosphonate + N-acylsphingosine <=> CMP C9H12N3O8P + Ceramide 1-phosphate(2-) in the cytosol. CERMT, encoded by ABAYE1103 or ABAYE3258.